A KEGG organism pathway
Organism: Rhodoferax sp. GW822-FHT02A01 (Prokaryotes > Bacteria > Betaproteobacteria > Rhodoferax)
The steps and any description are KEGG's general ones. This genome's genes are matched to them by orthology.
Only part of this genome's gene assignments is listed here.

Reactions
  L-Methionine => S-Adenosyl-L-methionine. Orthophosphate + Diphosphate + S-Adenosyl-L-methionine <=> ATP + L-Methionine + H2O (R00177, EC 2.5.1.6). Catalysed by S-adenosylmethionine synthetase: metK (AAGF34_01290).

Name of this pathway: Biosynthesis of various plant secondary metabolites - Rhodoferax sp. GW822-FHT02A01
KEGG pathway rhog00999
Class: Metabolism > Biosynthesis of other secondary metabolites
